The Consensus Genome-Scale Metabolic Model of Yeast (hongzhonglu/digital_cell_course): Pyrimidine metabolism
Organism: Saccharomyces cerevisiae S288C
32 reactions and 24 genes.

1. carbamoyl-phosphate synthase (glutamine-hydrolysing) (r_0250), EC 2.1.3.2, 6.3.5.5
   2 ATP + bicarbonate + H2O + L-glutamine => 2 ADP + carbamoyl phosphate + 2 H+ + L-glutamate + phosphate  (cytoplasm)
   Genes: URA2 [YJL130C] and CPA2 [YJR109C] and CPA1 [YOR303W]

2. aspartate carbamoyltransferase (r_0214), EC 2.1.3.2, 6.3.5.5
   carbamoyl phosphate + L-aspartate => H+ + N-carbamoyl-L-aspartate + phosphate  (cytoplasm)
   Genes: URA2 [YJL130C]

3. dihydroorotase (r_0349), EC 3.5.2.3
   (S)-dihydroorotate + H2O <=> H+ + N-carbamoyl-L-aspartate  (cytoplasm)
   Genes: URA4 [YLR420W]
   Evidence: PMID 2897615

4. dCMP deaminase (r_0326), EC 3.5.4.12
   dCMP + H+ + H2O <=> ammonium + dUMP  (cytoplasm)
   Genes: DCD1 [YHR144C]

5. thymidylate synthase (r_1045), EC 2.1.1.45
   5,10-methylenetetrahydrofolate + dUMP => dihydrofolic acid + dTMP  (cytoplasm)
   Genes: CDC21 [YOR074C]

6. 5'-nucleotidase (dTMP) (r_1617)
   dTMP + H2O => phosphate + thymidine  (cytoplasm)
   Genes: YGK1 [YGL101W] or YBR242W

7. thymidine kinase (ATP:thymidine) (r_2074)
   ATP + thymidine => ADP + dTMP + H+  (cytoplasm)

8. 5'-nucleotidase (dUMP) (r_1618)
   dUMP + H2O => 2'-deoxyuridine + phosphate  (cytoplasm)

9. deoxyuridine kinase (ATP:deoxyuridine) (r_1734)
   2'-deoxyuridine + ATP => ADP + dUMP + H+  (cytoplasm)

10. dihydoorotic acid dehydrogenase (r_0453), EC 1.3.98.1
   (S)-dihydroorotate + fumarate => orotate + succinate  (cytoplasm)
   Genes: URA1 [YKL216W]
   Evidence: PMID 1409592

11. orotate phosphoribosyltransferase (r_0820), EC 2.4.2.10
   diphosphate + orotidine 5'-(dihydrogen phosphate) <=> orotate + PRPP  (cytoplasm)
   Genes: URA5 [YML106W] or URA10 [YMR271C]

12. uracil phosphoribosyltransferase (r_1074), EC 2.4.2.9
   PRPP + uracil => diphosphate + UMP  (cytoplasm)
   Genes: FUR1 [YHR128W]

13. UMP kinase (r_1072), EC 2.7.4.14
   ATP + UMP => ADP + UDP  (cytoplasm)
   Genes: URA6 [YKL024C]

14. nucleoside-diphosphate kinase (ATP:UDP) (r_0811), EC 2.7.4.6
   ATP + UDP => ADP + UTP  (cytoplasm)
   Genes: YNK1 [YKL067W]

15. CTP synthase (NH3) (r_0307), EC 6.3.4.2
   ammonium + ATP + UTP => ADP + CTP + 2 H+ + phosphate  (cytoplasm)
   Genes: URA7 [YBL039C] or URA8 [YJR103W]

16. ribonucleoside-triphosphate reductase (CTP) (r_0971)
   CTP + H+ + TRX1 => dCTP + H2O + TRX1 disulphide  (cytoplasm)
   Genes: TRX2 [YGR209C]
   Note: alternative MetaNetX ID MNXR137378 (PR #220) | model.S(601,742) curated (PR #222)

17. ribonucleoside-triphosphate reductase (UTP) (r_0973)
   H+ + UTP + TRX1 => dUTP + H2O + TRX1 disulphide  (cytoplasm)
   Genes: TRX2 [YGR209C]
   Note: alternative MetaNetX ID MNXR137379 (PR #220) | model.S(601,744) curated (PR #222)

18. dUTP diphosphatase (r_0364), EC 3.6.1.23
   dUTP + H2O => diphosphate + dUMP + H+  (cytoplasm)
   Genes: HAM1 [YJR069C] or DUT1 [YBR252W]

19. orotidine-5'-phosphate decarboxylase (r_0821), EC 4.1.1.23
   H+ + orotidine 5'-(dihydrogen phosphate) => CO2 + UMP  (cytoplasm)
   Genes: URA3 [YEL021W]

20. ribonucleotide reductase (r_0977), EC 1.17.4.1
   CDP + H+ + TRX1 => dCDP + H2O + TRX1 disulphide  (nucleus)
   Genes: RNR1 [YER070W] or RNR4 [YGR180C] or RNR3 [YIL066C] or RNR2 [YJL026W]
   Note: alternative MetaNetX ID MNXR137339 (PR #220) | model.S(607,748) curated (PR #222)

21. 5'-nucleotidase (dCMP) (r_1615)
   dCMP + H2O => deoxycytidine + phosphate  (cytoplasm)
   Genes: YGK1 [YGL101W] or YBR242W

22. CMP nucleosidase (r_1690)
   CMP + H2O => cytosine + ribose-5-phosphate  (cytoplasm)

23. cytidylate kinase (CMP) (r_1703)
   ATP + CMP => ADP + CDP  (cytoplasm)
   Genes: URA6 [YKL024C]

24. nucleoside diphosphate kinase (r_0795), EC 2.7.4.6
   ATP + CDP => ADP + CTP  (cytoplasm)
   Genes: YNK1 [YKL067W]

25. ribonucleotide reductase (r_0976), EC 1.17.4.1
   CDP + H+ + TRX1 => dCDP + H2O + TRX1 disulphide  (cytoplasm)
   Genes: RNR1 [YER070W] or RNR4 [YGR180C] or RNR3 [YIL066C] or RNR2 [YJL026W]
   Note: alternative MetaNetX ID MNXR137339 (PR #220) | model.S(601,747) curated (PR #222)

26. cytidylate kinase (dCMP) (r_1704)
   ATP + dCMP <=> ADP + dCDP  (cytoplasm)
   Genes: URA6 [YKL024C]

27. alkaline phosphatase (r_4357), EC 3.1.3.-
   H2O + uridine 2'-phosphate => phosphate + uridine  (cytoplasm)
   Note: added after the Biolog update (PR #149); rhea:37355;uridine 2'-phosphate_P Source

28. pyrimidine-nucleoside phosphorylase (uracil) (r_2031)
   phosphate + uridine <=> alpha-D-ribose 1-phosphate(2-) + uracil  (cytoplasm)

29. Uridine 3'-monophosphate phosphohydrolase (r_4359), EC 3.1.3.6
   H2O + 3'-UMP => phosphate + uridine  (cytoplasm)
   Note: added after the Biolog update (PR #149); rhea:27890;3'-UMP_P Source

30. alkaline phosphatase (r_4370), EC 3.1.3.-
   H2O + cytidine 2'-phosphate => cytidine + phosphate  (cytoplasm)
   Note: added after the Biolog update (PR #149); rhea:37351;cytidine 2'-phosphate_P Source

31. deoxynucleotide 3'-phosphatase (r_4413), EC 3.1.3.34
   H2O + thymidine 3'-monophosphate => phosphate + thymidine  (cytoplasm)
   Note: added after the Biolog update (PR #149); rhea:37247;thymidine 3'-monophosphate_P Source

32. nucleotide-specific phosphatase (thymidine 5'-monophosphate) (r_4436)
   H2O + thymidine 5'-monophosphate => phosphate + thymidine  (cytoplasm)
   Note: added after the Biolog update (PR #149); thymidine 5'-monophosphate_P Source

Genes: URA2, CPA2, CPA1, URA7, URA8, DCD1, URA4, HAM1, DUT1, URA1, YNK1, URA5, URA10, URA3, TRX2, RNR1, RNR4, RNR3, RNR2, CDC21, URA6, FUR1, YGK1, YBR242W